# Metabolic pathways - Pseudomonas quebecensis (part 1 of 6)
KEGG pathway pqe01100
Organism: Pseudomonas quebecensis (Prokaryotes > Bacteria > other Gammaproteobacteria > Pseudomonas)
The steps and any description are KEGG's general ones. This genome's genes are matched to them by orthology.
Only part of this genome's gene assignments is listed here.
Class: Pathway map

beta-Oxidation (module M00087, complete in this genome):
1) Palmitoyl-CoA <=> trans-Hexadec-2-enoyl-CoA. Palmitoyl-CoA + FAD <=> trans-Hexadec-2-enoyl-CoA + FADH2 (R01279, EC 1.3.8.7). Catalysed by acyl-CoA dehydrogenase: OSC50_09090.
2) trans-Hexadec-2-enoyl-CoA <=> (S)-3-Hydroxyhexadecanoyl-CoA. (S)-3-Hydroxyhexadecanoyl-CoA <=> trans-Hexadec-2-enoyl-CoA + H2O (R04738, EC 4.2.1.17). Catalysed by 3-hydroxyacyl-CoA dehydrogenase / enoyl-CoA hydratase / 3-hydroxybutyryl-CoA epimerase / enoyl-CoA isomerase: fadB (OSC50_16810).
3) (S)-3-Hydroxyhexadecanoyl-CoA <=> 3-Oxopalmitoyl-CoA. (S)-3-Hydroxyhexadecanoyl-CoA + NAD+ <=> 3-Oxopalmitoyl-CoA + NADH + H+ (R04737, EC 1.1.1.35). Catalysed by 3-hydroxyacyl-CoA dehydrogenase / enoyl-CoA hydratase / 3-hydroxybutyryl-CoA epimerase / enoyl-CoA isomerase: fadB.
4) 3-Oxopalmitoyl-CoA <=> Tetradecanoyl-CoA + Acetyl-CoA. Reaction R03991.
5) Tetradecanoyl-CoA <=> trans-Tetradec-2-enoyl-CoA. Tetradecanoyl-CoA + FAD <=> trans-Tetradec-2-enoyl-CoA + FADH2 (R03990, EC 1.3.8.7). Catalysed by acyl-CoA dehydrogenase: OSC50_09090.
6) trans-Tetradec-2-enoyl-CoA <=> (S)-3-Hydroxytetradecanoyl-CoA. (S)-3-Hydroxytetradecanoyl-CoA <=> trans-Tetradec-2-enoyl-CoA + H2O (R04740, EC 4.2.1.17). Catalysed by 3-hydroxyacyl-CoA dehydrogenase / enoyl-CoA hydratase / 3-hydroxybutyryl-CoA epimerase / enoyl-CoA isomerase: fadB.
7) (S)-3-Hydroxytetradecanoyl-CoA <=> 3-Oxotetradecanoyl-CoA. (S)-3-Hydroxytetradecanoyl-CoA + NAD+ <=> 3-Oxotetradecanoyl-CoA + NADH (R04739, EC 1.1.1.35). Catalysed by 3-hydroxyacyl-CoA dehydrogenase / enoyl-CoA hydratase / 3-hydroxybutyryl-CoA epimerase / enoyl-CoA isomerase: fadB.
8) 3-Oxotetradecanoyl-CoA <=> Lauroyl-CoA + Acetyl-CoA. Reaction R03858.
9) Lauroyl-CoA <=> 2-trans-Dodecenoyl-CoA. Lauroyl-CoA + FAD <=> 2-trans-Dodecenoyl-CoA + FADH2 (R03857, EC 1.3.8.7). Catalysed by acyl-CoA dehydrogenase: OSC50_09090.
10) 2-trans-Dodecenoyl-CoA <=> (S)-3-Hydroxydodecanoyl-CoA. (S)-3-Hydroxydodecanoyl-CoA <=> 2-trans-Dodecenoyl-CoA + H2O (R04170, EC 4.2.1.17). Catalysed by 3-hydroxyacyl-CoA dehydrogenase / enoyl-CoA hydratase / 3-hydroxybutyryl-CoA epimerase / enoyl-CoA isomerase: fadB.
11) (S)-3-Hydroxydodecanoyl-CoA <=> 3-Oxododecanoyl-CoA. (S)-3-Hydroxydodecanoyl-CoA + NAD+ <=> 3-Oxododecanoyl-CoA + NADH + H+ (R04741, EC 1.1.1.35). Catalysed by 3-hydroxyacyl-CoA dehydrogenase / enoyl-CoA hydratase / 3-hydroxybutyryl-CoA epimerase / enoyl-CoA isomerase: fadB.
12) 3-Oxododecanoyl-CoA <=> Decanoyl-CoA + Acetyl-CoA. Reaction R04742.
13) Decanoyl-CoA <=> trans-Dec-2-enoyl-CoA. Decanoyl-CoA + FAD <=> trans-Dec-2-enoyl-CoA + FADH2 (R04754, EC 1.3.8.7). Catalysed by acyl-CoA dehydrogenase: OSC50_09090.
14) trans-Dec-2-enoyl-CoA <=> (S)-Hydroxydecanoyl-CoA. (S)-Hydroxydecanoyl-CoA <=> trans-Dec-2-enoyl-CoA + H2O (R04744, EC 4.2.1.17). Catalysed by 3-hydroxyacyl-CoA dehydrogenase / enoyl-CoA hydratase / 3-hydroxybutyryl-CoA epimerase / enoyl-CoA isomerase: fadB.
15) (S)-Hydroxydecanoyl-CoA <=> 3-Oxodecanoyl-CoA. Reaction R04743.
16) 3-Oxodecanoyl-CoA <=> Octanoyl-CoA + Acetyl-CoA. Reaction R03778.
17) Octanoyl-CoA <=> trans-Oct-2-enoyl-CoA. Octanoyl-CoA + FAD <=> trans-Oct-2-enoyl-CoA + FADH2 (R03777, EC 1.3.8.7). Catalysed by acyl-CoA dehydrogenase: OSC50_09090.
18) trans-Oct-2-enoyl-CoA <=> (S)-3-Hydroxyoctanoyl-CoA. (S)-3-Hydroxyoctanoyl-CoA <=> trans-Oct-2-enoyl-CoA + H2O (R04746, EC 4.2.1.17). Catalysed by 3-hydroxyacyl-CoA dehydrogenase / enoyl-CoA hydratase / 3-hydroxybutyryl-CoA epimerase / enoyl-CoA isomerase: fadB.
19) (S)-3-Hydroxyoctanoyl-CoA <=> 3-Oxooctanoyl-CoA. (S)-3-Hydroxyoctanoyl-CoA + NAD+ <=> 3-Oxooctanoyl-CoA + NADH + H+ (R04745, EC 1.1.1.35). Catalysed by 3-hydroxyacyl-CoA dehydrogenase / enoyl-CoA hydratase / 3-hydroxybutyryl-CoA epimerase / enoyl-CoA isomerase: fadB.
20) 3-Oxooctanoyl-CoA <=> Hexanoyl-CoA + Acetyl-CoA. Reaction R04747.
21) Hexanoyl-CoA <=> trans-Hex-2-enoyl-CoA. Hexanoyl-CoA + FAD <=> trans-Hex-2-enoyl-CoA + FADH2 (R04751, EC 1.3.8.7). Catalysed by acyl-CoA dehydrogenase: OSC50_09090.
22) trans-Hex-2-enoyl-CoA <=> (S)-Hydroxyhexanoyl-CoA. (S)-Hydroxyhexanoyl-CoA <=> trans-Hex-2-enoyl-CoA + H2O (R04749, EC 4.2.1.17). Catalysed by 3-hydroxyacyl-CoA dehydrogenase / enoyl-CoA hydratase / 3-hydroxybutyryl-CoA epimerase / enoyl-CoA isomerase: fadB.
23) (S)-Hydroxyhexanoyl-CoA <=> 3-Oxohexanoyl-CoA. (S)-Hydroxyhexanoyl-CoA + NAD+ <=> 3-Oxohexanoyl-CoA + NADH + H+ (R04748, EC 1.1.1.35). Catalysed by 3-hydroxyacyl-CoA dehydrogenase / enoyl-CoA hydratase / 3-hydroxybutyryl-CoA epimerase / enoyl-CoA isomerase: fadB.
24) 3-Oxohexanoyl-CoA <=> Butanoyl-CoA + Acetyl-CoA. Acetyl-CoA + Butanoyl-CoA <=> CoA + 3-Oxohexanoyl-CoA (R01177, EC 2.3.1.9). Catalysed by acetyl-CoA C-acetyltransferase: OSC50_05730.
25) Butanoyl-CoA <=> Crotonoyl-CoA. Butanoyl-CoA + FAD <=> FADH2 + Crotonoyl-CoA (R01175, EC 1.3.8.7). Catalysed by acyl-CoA dehydrogenase: OSC50_09090.
26) Crotonoyl-CoA <=> (S)-3-Hydroxybutanoyl-CoA. (S)-3-Hydroxybutanoyl-CoA <=> Crotonoyl-CoA + H2O (R03026, EC 4.2.1.17). Catalysed by 3-hydroxyacyl-CoA dehydrogenase / enoyl-CoA hydratase / 3-hydroxybutyryl-CoA epimerase / enoyl-CoA isomerase: fadB.
27) (S)-3-Hydroxybutanoyl-CoA <=> Acetoacetyl-CoA. (S)-3-Hydroxybutanoyl-CoA + NAD+ <=> Acetoacetyl-CoA + NADH + H+ (R01975, EC 1.1.1.35). Catalysed by 3-hydroxyacyl-CoA dehydrogenase / enoyl-CoA hydratase / 3-hydroxybutyryl-CoA epimerase / enoyl-CoA isomerase: fadB.
28) Acetoacetyl-CoA <=> Acetyl-CoA. 2 Acetyl-CoA <=> CoA + Acetoacetyl-CoA (R00238, EC 2.3.1.9). Catalysed by acetyl-CoA C-acetyltransferase: OSC50_05730.

Fatty acid biosynthesis, elongation (module M00083, complete in this genome):
1) Acetyl-[acyl-carrier protein] + Malonyl-[acyl-carrier protein] <=> Acetoacetyl-[acp]. Acetyl-[acyl-carrier protein] + Malonyl-[acyl-carrier protein] <=> Acetoacetyl-[acp] + CO2 + Acyl-carrier protein (R04355, EC 2.3.1.179). Catalysed by 3-oxoacyl-[acyl-carrier-protein] synthase II: fabF (OSC50_05520).
2) Acetoacetyl-[acp] <=> (3R)-3-Hydroxybutanoyl-[acyl-carrier protein]. (3R)-3-Hydroxybutanoyl-[acyl-carrier protein] + NADP+ <=> Acetoacetyl-[acp] + NADPH + H+ (R04533, EC 1.1.1.100). Catalysed by 3-oxoacyl-[acyl-carrier protein] reductase: OSC50_05840.
3) (3R)-3-Hydroxybutanoyl-[acyl-carrier protein] <=> But-2-enoyl-[acyl-carrier protein]. (3R)-3-Hydroxybutanoyl-[acyl-carrier protein] <=> But-2-enoyl-[acyl-carrier protein] + H2O (R04428, EC 4.2.1.59). Catalysed by 3-hydroxyacyl-[acyl-carrier protein] dehydratase / trans-2-decenoyl-[acyl-carrier protein] isomerase: fabA (OSC50_15635); 3-hydroxyacyl-[acyl-carrier-protein] dehydratase: fabZ (OSC50_18005).
4) But-2-enoyl-[acyl-carrier protein] <=> Butyryl-[acp]. Reaction R04429 or R04430.
5) Butyryl-[acp] + Malonyl-[acyl-carrier protein] <=> 3-Oxohexanoyl-[acp]. Butyryl-[acp] + Malonyl-[acyl-carrier protein] <=> 3-Oxohexanoyl-[acp] + CO2 + Acyl-carrier protein (R04952, EC 2.3.1.179). Catalysed by 3-oxoacyl-[acyl-carrier-protein] synthase II: fabF.
6) 3-Oxohexanoyl-[acp] <=> (3R)-3-Hydroxyhexanoyl-[acyl-carrier protein]. (3R)-3-Hydroxyhexanoyl-[acyl-carrier protein] + NADP+ <=> 3-Oxohexanoyl-[acp] + NADPH + H+ (R04953, EC 1.1.1.100). Catalysed by 3-oxoacyl-[acyl-carrier protein] reductase: OSC50_05840.
7) (3R)-3-Hydroxyhexanoyl-[acyl-carrier protein] <=> trans-Hex-2-enoyl-[acp]. (3R)-3-Hydroxyhexanoyl-[acyl-carrier protein] <=> trans-Hex-2-enoyl-[acp] + H2O (R04954, EC 4.2.1.59). Catalysed by 3-hydroxyacyl-[acyl-carrier protein] dehydratase / trans-2-decenoyl-[acyl-carrier protein] isomerase: fabA; 3-hydroxyacyl-[acyl-carrier-protein] dehydratase: fabZ.
8) trans-Hex-2-enoyl-[acp] <=> Hexanoyl-[acp]. Reaction R04955 or R04956.
9) Hexanoyl-[acp] + Malonyl-[acyl-carrier protein] <=> 3-Oxooctanoyl-[acp]. Hexanoyl-[acp] + Malonyl-[acyl-carrier protein] <=> 3-Oxooctanoyl-[acp] + CO2 + Acyl-carrier protein (R04957, EC 2.3.1.179). Catalysed by 3-oxoacyl-[acyl-carrier-protein] synthase II: fabF.
10) 3-Oxooctanoyl-[acp] <=> (3R)-3-Hydroxyoctanoyl-[acyl-carrier protein]. (3R)-3-Hydroxyoctanoyl-[acyl-carrier protein] + NADP+ <=> 3-Oxooctanoyl-[acp] + NADPH + H+ (R04536, EC 1.1.1.100). Catalysed by 3-oxoacyl-[acyl-carrier protein] reductase: OSC50_05840.
11) (3R)-3-Hydroxyoctanoyl-[acyl-carrier protein] <=> trans-Oct-2-enoyl-[acp]. (3R)-3-Hydroxyoctanoyl-[acyl-carrier protein] <=> trans-Oct-2-enoyl-[acp] + H2O (R04537, EC 4.2.1.59). Catalysed by 3-hydroxyacyl-[acyl-carrier protein] dehydratase / trans-2-decenoyl-[acyl-carrier protein] isomerase: fabA; 3-hydroxyacyl-[acyl-carrier-protein] dehydratase: fabZ.
12) trans-Oct-2-enoyl-[acp] <=> Octanoyl-[acp]. Reaction R04958 or R04959.
13) Octanoyl-[acp] + Malonyl-[acyl-carrier protein] <=> 3-Oxodecanoyl-[acp]. Octanoyl-[acp] + Malonyl-[acyl-carrier protein] <=> 3-Oxodecanoyl-[acp] + CO2 + Acyl-carrier protein (R04960, EC 2.3.1.179). Catalysed by 3-oxoacyl-[acyl-carrier-protein] synthase II: fabF.
14) 3-Oxodecanoyl-[acp] <=> (3R)-3-Hydroxydecanoyl-[acyl-carrier protein]. (3R)-3-Hydroxydecanoyl-[acyl-carrier protein] + NADP+ <=> 3-Oxodecanoyl-[acp] + NADPH (R04534, EC 1.1.1.100). Catalysed by 3-oxoacyl-[acyl-carrier protein] reductase: OSC50_05840.
15) (3R)-3-Hydroxydecanoyl-[acyl-carrier protein] <=> trans-Dec-2-enoyl-[acp]. (3R)-3-Hydroxydecanoyl-[acyl-carrier protein] <=> trans-Dec-2-enoyl-[acp] + H2O (R04535, EC 4.2.1.59). Catalysed by 3-hydroxyacyl-[acyl-carrier protein] dehydratase / trans-2-decenoyl-[acyl-carrier protein] isomerase: fabA; 3-hydroxyacyl-[acyl-carrier-protein] dehydratase: fabZ.
16) trans-Dec-2-enoyl-[acp] <=> Decanoyl-[acp]. Reaction R04961 or R04962.
17) Decanoyl-[acp] + Malonyl-[acyl-carrier protein] <=> 3-Oxododecanoyl-[acp]. Decanoyl-[acp] + Malonyl-[acyl-carrier protein] <=> 3-Oxododecanoyl-[acp] + CO2 + Acyl-carrier protein (R04963, EC 2.3.1.179). Catalysed by 3-oxoacyl-[acyl-carrier-protein] synthase II: fabF.
18) 3-Oxododecanoyl-[acp] <=> (3R)-3-Hydroxydodecanoyl-[acyl-carrier protein]. (3R)-3-Hydroxydodecanoyl-[acyl-carrier protein] + NADP+ <=> 3-Oxododecanoyl-[acp] + NADPH + H+ (R04964, EC 1.1.1.100). Catalysed by 3-oxoacyl-[acyl-carrier protein] reductase: OSC50_05840.
19) (3R)-3-Hydroxydodecanoyl-[acyl-carrier protein] <=> trans-Dodec-2-enoyl-[acp]. (3R)-3-Hydroxydodecanoyl-[acyl-carrier protein] <=> trans-Dodec-2-enoyl-[acp] + H2O (R04965, EC 4.2.1.59). Catalysed by 3-hydroxyacyl-[acyl-carrier protein] dehydratase / trans-2-decenoyl-[acyl-carrier protein] isomerase: fabA; 3-hydroxyacyl-[acyl-carrier-protein] dehydratase: fabZ.
20) trans-Dodec-2-enoyl-[acp] <=> Dodecanoyl-[acyl-carrier protein]. Reaction R04724 or R04725.
21) Dodecanoyl-[acyl-carrier protein] + Malonyl-[acyl-carrier protein] <=> 3-Oxotetradecanoyl-[acp]. Dodecanoyl-[acyl-carrier protein] + Malonyl-[acyl-carrier protein] <=> 3-Oxotetradecanoyl-[acp] + CO2 + Acyl-carrier protein (R04726, EC 2.3.1.179). Catalysed by 3-oxoacyl-[acyl-carrier-protein] synthase II: fabF.
22) 3-Oxotetradecanoyl-[acp] <=> (3R)-3-Hydroxytetradecanoyl-[acyl-carrier protein]. (3R)-3-Hydroxytetradecanoyl-[acyl-carrier protein] + NADP+ <=> 3-Oxotetradecanoyl-[acp] + NADPH + H+ (R04566, EC 1.1.1.100). Catalysed by 3-oxoacyl-[acyl-carrier protein] reductase: OSC50_05840.
23) (3R)-3-Hydroxytetradecanoyl-[acyl-carrier protein] <=> trans-Tetradec-2-enoyl-[acp]. (3R)-3-Hydroxytetradecanoyl-[acyl-carrier protein] <=> trans-Tetradec-2-enoyl-[acp] + H2O (R04568, EC 4.2.1.59). Catalysed by 3-hydroxyacyl-[acyl-carrier protein] dehydratase / trans-2-decenoyl-[acyl-carrier protein] isomerase: fabA; 3-hydroxyacyl-[acyl-carrier-protein] dehydratase: fabZ.
24) trans-Tetradec-2-enoyl-[acp] <=> Tetradecanoyl-[acp]. Reaction R04966 or R04967.
25) Tetradecanoyl-[acp] + Malonyl-[acyl-carrier protein] <=> 3-Oxohexadecanoyl-[acp]. Tetradecanoyl-[acp] + Malonyl-[acyl-carrier protein] <=> 3-Oxohexadecanoyl-[acp] + CO2 + Acyl-carrier protein (R04968, EC 2.3.1.179). Catalysed by 3-oxoacyl-[acyl-carrier-protein] synthase II: fabF.
26) 3-Oxohexadecanoyl-[acp] <=> (3R)-3-Hydroxypalmitoyl-[acyl-carrier protein]. (3R)-3-Hydroxypalmitoyl-[acyl-carrier protein] + NADP+ <=> 3-Oxohexadecanoyl-[acp] + NADPH + H+ (R04543, EC 1.1.1.100). Catalysed by 3-oxoacyl-[acyl-carrier protein] reductase: OSC50_05840.
27) (3R)-3-Hydroxypalmitoyl-[acyl-carrier protein] <=> trans-Hexadec-2-enoyl-[acp]. (3R)-3-Hydroxypalmitoyl-[acyl-carrier protein] <=> trans-Hexadec-2-enoyl-[acp] + H2O (R04544, EC 4.2.1.59). Catalysed by 3-hydroxyacyl-[acyl-carrier protein] dehydratase / trans-2-decenoyl-[acyl-carrier protein] isomerase: fabA; 3-hydroxyacyl-[acyl-carrier-protein] dehydratase: fabZ.
28) trans-Hexadec-2-enoyl-[acp] <=> Hexadecanoyl-[acp]. Reaction R04969 or R04970.

Pentose phosphate pathway (Pentose phosphate cycle) (module M00004, complete in this genome):
1) beta-D-Glucose 6-phosphate <=> D-Glucono-1,5-lactone 6-phosphate. beta-D-Glucose 6-phosphate + NADP+ <=> D-Glucono-1,5-lactone 6-phosphate + NADPH + H+ (R02736, EC 1.1.1.363, 1.1.1.49). Catalysed by glucose-6-phosphate 1-dehydrogenase: zwf (OSC50_04820), zwf (OSC50_13475). Alternatively: beta-D-Glucose 6-phosphate + NAD+ <=> D-Glucono-1,5-lactone 6-phosphate + NADH + H+ (R10907, EC 1.1.1.363). Catalysed by glucose-6-phosphate 1-dehydrogenase: zwf.
2) D-Glucono-1,5-lactone 6-phosphate <=> 6-Phospho-D-gluconate. D-Glucono-1,5-lactone 6-phosphate + H2O <=> 6-Phospho-D-gluconate (R02035, EC 3.1.1.31). Catalysed by 6-phosphogluconolactonase: pgl (OSC50_04825); 6-phosphogluconolactonase: OSC50_10495.
3) 6-Phospho-D-gluconate <=> D-Ribulose 5-phosphate. 6-Phospho-D-gluconate + NADP+ <=> D-Ribulose 5-phosphate + CO2 + NADPH + H+ (R01528, EC 1.1.1.44). Catalysed by 6-phosphogluconate dehydrogenase: gnd (OSC50_13480). Alternatively: 6-Phospho-D-gluconate + NAD+ <=> D-Ribulose 5-phosphate + CO2 + NADH + H+ (R10221, EC 1.1.1.343). Catalysed by 6-phosphogluconate dehydrogenase: gnd.
4) D-Ribulose 5-phosphate <=> D-Xylulose 5-phosphate (R01529, EC 5.1.3.1). Catalysed by ribulose-phosphate 3-epimerase: rpe (OSC50_01520).
5) From the product of step 3: D-Ribulose 5-phosphate <=> D-Ribose 5-phosphate. D-Ribose 5-phosphate <=> D-Ribulose 5-phosphate (R01056, EC 5.3.1.6). Catalysed by ribose 5-phosphate isomerase A: rpiA (OSC50_00115).
6) D-Ribose 5-phosphate + D-Xylulose 5-phosphate <=> Sedoheptulose 7-phosphate + D-Glyceraldehyde 3-phosphate. Sedoheptulose 7-phosphate + D-Glyceraldehyde 3-phosphate <=> D-Ribose 5-phosphate + D-Xylulose 5-phosphate (R01641, EC 2.2.1.1). Catalysed by transketolase: tkt (OSC50_00730), tkt (OSC50_10135).
7) Sedoheptulose 7-phosphate + D-Glyceraldehyde 3-phosphate <=> D-Erythrose 4-phosphate + D-Fructose 6-phosphate (R08575, EC 2.2.1.2). Catalysed by transaldolase: tal (OSC50_16655).
8) D-Erythrose 4-phosphate + D-Xylulose 5-phosphate <=> D-Fructose 6-phosphate + D-Glyceraldehyde 3-phosphate. D-Fructose 6-phosphate + D-Glyceraldehyde 3-phosphate <=> D-Erythrose 4-phosphate + D-Xylulose 5-phosphate (R01067, EC 2.2.1.1). Catalysed by transketolase: tkt.
9) D-Fructose 6-phosphate <=> alpha-D-Glucose 6-phosphate. alpha-D-Glucose 6-phosphate <=> D-Fructose 6-phosphate (R13199, EC 5.3.1.9). Catalysed by glucose-6-phosphate isomerase: pgi (OSC50_03010).
10) alpha-D-Glucose 6-phosphate <=> beta-D-Glucose 6-phosphate (R02739, EC 5.3.1.9). Catalysed by glucose-6-phosphate isomerase: pgi.

De novo purine biosynthesis, PRPP + glutamine => IMP (module M00048, complete in this genome):
1) 5-Phospho-alpha-D-ribose 1-diphosphate + L-Glutamine <=> 5-Phosphoribosylamine. 5-Phosphoribosylamine + Diphosphate + L-Glutamate <=> L-Glutamine + 5-Phospho-alpha-D-ribose 1-diphosphate + H2O (R01072, EC 2.4.2.14). Catalysed by amidophosphoribosyltransferase: purF (OSC50_08005).
2) 5-Phosphoribosylamine <=> 5'-Phosphoribosylglycinamide. ATP + 5-Phosphoribosylamine + Glycine <=> ADP + Orthophosphate + 5'-Phosphoribosylglycinamide (R04144, EC 6.3.4.13). Catalysed by phosphoribosylamine---glycine ligase: purD (OSC50_21720).
3) 5'-Phosphoribosylglycinamide <=> 5'-Phosphoribosyl-N-formylglycinamide. 10-Formyltetrahydrofolate + 5'-Phosphoribosylglycinamide <=> Tetrahydrofolate + 5'-Phosphoribosyl-N-formylglycinamide (R04325, EC 2.1.2.2). Catalysed by phosphoribosylglycinamide formyltransferase 1: purN (OSC50_06590). Alternatively: Formate + ATP + 5'-Phosphoribosylglycinamide <=> ADP + Orthophosphate + 5'-Phosphoribosyl-N-formylglycinamide (R06974, EC 6.3.1.21). Catalysed by phosphoribosylglycinamide formyltransferase 2: purT (OSC50_03950).
4) 5'-Phosphoribosyl-N-formylglycinamide <=> 2-(Formamido)-N1-(5'-phosphoribosyl)acetamidine. ATP + 5'-Phosphoribosyl-N-formylglycinamide + L-Glutamine + H2O <=> ADP + Orthophosphate + 2-(Formamido)-N1-(5'-phosphoribosyl)acetamidine + L-Glutamate (R04463, EC 6.3.5.3). Catalysed by phosphoribosylformylglycinamidine synthase: purL (OSC50_03870).
5) 2-(Formamido)-N1-(5'-phosphoribosyl)acetamidine <=> Aminoimidazole ribotide. ATP + 2-(Formamido)-N1-(5'-phosphoribosyl)acetamidine <=> ADP + Orthophosphate + Aminoimidazole ribotide (R04208, EC 6.3.3.1). Catalysed by phosphoribosylformylglycinamidine cyclo-ligase: purM (OSC50_06595).
6) Aminoimidazole ribotide <=> 5-Carboxyamino-1-(5-phospho-D-ribosyl)imidazole. Reaction R07404.
7) 5-Carboxyamino-1-(5-phospho-D-ribosyl)imidazole <=> 1-(5-Phospho-D-ribosyl)-5-amino-4-imidazolecarboxylate (R07405, EC 5.4.99.18). Catalysed by 5-(carboxyamino)imidazole ribonucleotide mutase: purE (OSC50_25005).
8) 1-(5-Phospho-D-ribosyl)-5-amino-4-imidazolecarboxylate <=> 1-(5'-Phosphoribosyl)-5-amino-4-(N-succinocarboxamide)-imidazole. Reaction R04591.
9) 1-(5'-Phosphoribosyl)-5-amino-4-(N-succinocarboxamide)-imidazole <=> 1-(5'-Phosphoribosyl)-5-amino-4-imidazolecarboxamide. 1-(5'-Phosphoribosyl)-5-amino-4-(N-succinocarboxamide)-imidazole <=> Fumarate + 1-(5'-Phosphoribosyl)-5-amino-4-imidazolecarboxamide (R04559, EC 4.3.2.2). Catalysed by adenylosuccinate lyase: purB (OSC50_09430).
10) 1-(5'-Phosphoribosyl)-5-amino-4-imidazolecarboxamide <=> 1-(5'-Phosphoribosyl)-5-formamido-4-imidazolecarboxamide. 10-Formyltetrahydrofolate + 1-(5'-Phosphoribosyl)-5-amino-4-imidazolecarboxamide <=> Tetrahydrofolate + 1-(5'-Phosphoribosyl)-5-formamido-4-imidazolecarboxamide (R04560, EC 2.1.2.3). Catalysed by phosphoribosylaminoimidazolecarboxamide formyltransferase / IMP cyclohydrolase: purH (OSC50_21715).
11) 1-(5'-Phosphoribosyl)-5-formamido-4-imidazolecarboxamide <=> IMP. IMP + H2O <=> 1-(5'-Phosphoribosyl)-5-formamido-4-imidazolecarboxamide (R01127, EC 3.5.4.10). Catalysed by phosphoribosylaminoimidazolecarboxamide formyltransferase / IMP cyclohydrolase: purH.

Heme biosynthesis, plants and bacteria, glutamate => heme (module M00121, complete in this genome):
1) L-Glutamate <=> L-Glutamyl-tRNA(Glu). tRNA(Glu) + L-Glutamate + ATP <=> L-Glutamyl-tRNA(Glu) + Diphosphate + AMP (R05578, EC 6.1.1.17). Catalysed by glutamyl-tRNA synthetase: gltX (OSC50_07880).
2) L-Glutamyl-tRNA(Glu) <=> (S)-4-Amino-5-oxopentanoate. L-Glutamyl-tRNA(Glu) + NADPH + H+ <=> (S)-4-Amino-5-oxopentanoate + tRNA(Glu) + NADP+ (R04109, EC 1.2.1.70). Catalysed by glutamyl-tRNA reductase: hemA (OSC50_20685).
3) (S)-4-Amino-5-oxopentanoate <=> 5-Aminolevulinate. 5-Aminolevulinate <=> (S)-4-Amino-5-oxopentanoate (R02272, EC 5.4.3.8). Catalysed by glutamate-1-semialdehyde 2,1-aminomutase: hemL (OSC50_02415).
4) 5-Aminolevulinate <=> Porphobilinogen. 2 5-Aminolevulinate <=> Porphobilinogen + 2 H2O (R00036, EC 4.2.1.24). Catalysed by porphobilinogen synthase: hemB (OSC50_14835), hemB (OSC50_25710).
5) Porphobilinogen <=> Hydroxymethylbilane. 4 Porphobilinogen + H2O <=> Hydroxymethylbilane + 4 Ammonia (R00084, EC 2.5.1.61). Catalysed by hydroxymethylbilane synthase: hemC (OSC50_25605).
6) Hydroxymethylbilane <=> Uroporphyrinogen III. Reaction R03165.
7) Uroporphyrinogen III <=> Coproporphyrinogen III. Uroporphyrinogen III <=> Coproporphyrinogen III + 4 CO2 (R03197, EC 4.1.1.37). Catalysed by uroporphyrinogen decarboxylase: hemE (OSC50_22620).
8) Coproporphyrinogen III <=> Protoporphyrinogen IX. Coproporphyrinogen III + Oxygen <=> Protoporphyrinogen IX + 2 CO2 + 2 H2O (R03220, EC 1.3.3.3). Catalysed by coproporphyrinogen III oxidase: hemF (OSC50_24500). Alternatively: Coproporphyrinogen III + 2 S-Adenosyl-L-methionine <=> Protoporphyrinogen IX + 2 CO2 + 2 L-Methionine + 2 5'-Deoxyadenosine (R06895, EC 1.3.98.3). Catalysed by oxygen-independent coproporphyrinogen III oxidase: hemN (OSC50_06225).
9) Protoporphyrinogen IX <=> Protoporphyrin. Protoporphyrinogen IX + 3 Acceptor <=> Protoporphyrin + 3 Reduced acceptor (R12605, EC 1.3.99.-). Catalysed by protoporphyrinogen IX oxidase: hemJ (OSC50_01595).
10) Protoporphyrin <=> Heme. Protoporphyrin + Fe2+ <=> Heme + 2 H+ (R00310, EC 4.98.1.1). Catalysed by protoporphyrin/coproporphyrin ferrochelatase: hemH (OSC50_20590).

Valine/isoleucine biosynthesis, pyruvate => valine / 2-oxobutanoate => isoleucine (module M00019, complete in this genome):
1) Pyruvate <=> (S)-2-Acetolactate. (S)-2-Acetolactate + CO2 <=> 2 Pyruvate (R00226, EC 2.2.1.6). Catalysed by acetolactate synthase I/III small subunit: ilvN (OSC50_03125).
2) (S)-2-Acetolactate <=> 3-Hydroxy-3-methyl-2-oxobutanoic acid (R05071, EC 1.1.1.86). Catalysed by ketol-acid reductoisomerase: ilvC (OSC50_03130).
3) 3-Hydroxy-3-methyl-2-oxobutanoic acid => (R)-2,3-Dihydroxy-3-methylbutanoate. (R)-2,3-Dihydroxy-3-methylbutanoate + NADP+ <=> 3-Hydroxy-3-methyl-2-oxobutanoic acid + NADPH + H+ (R04440, EC 1.1.1.86). Catalysed by ketol-acid reductoisomerase: ilvC.
- Alternative to steps 2-3: (S)-2-Acetolactate => (R)-2,3-Dihydroxy-3-methylbutanoate. (R)-2,3-Dihydroxy-3-methylbutanoate + NADP+ <=> (S)-2-Acetolactate + NADPH + H+ (R04439, EC 1.1.1.86). Catalysed by ketol-acid reductoisomerase: ilvC.
4) (R)-2,3-Dihydroxy-3-methylbutanoate <=> 3-Methyl-2-oxobutanoic acid. (R)-2,3-Dihydroxy-3-methylbutanoate <=> 3-Methyl-2-oxobutanoic acid + H2O (R04441, EC 4.2.1.9). Catalysed by dihydroxy-acid dehydratase: ilvD (OSC50_00230).
5) 3-Methyl-2-oxobutanoic acid <=> L-Valine. Reaction R01214.
6) New starting compound: 2-Oxobutanoate <=> (S)-2-Aceto-2-hydroxybutanoate. Pyruvate + 2-Oxobutanoate <=> (S)-2-Aceto-2-hydroxybutanoate + CO2 (R08648, EC 2.2.1.6). Catalysed by acetolactate synthase I/III small subunit: ilvN.
7) (S)-2-Aceto-2-hydroxybutanoate <=> (R)-3-Hydroxy-3-methyl-2-oxopentanoate (R05069, EC 1.1.1.86). Catalysed by ketol-acid reductoisomerase: ilvC.
8) (R)-3-Hydroxy-3-methyl-2-oxopentanoate => (R)-2,3-Dihydroxy-3-methylpentanoate. (R)-2,3-Dihydroxy-3-methylpentanoate + NADP+ <=> (R)-3-Hydroxy-3-methyl-2-oxopentanoate + NADPH + H+ (R05068, EC 1.1.1.86). Catalysed by ketol-acid reductoisomerase: ilvC.
9) (R)-2,3-Dihydroxy-3-methylpentanoate <=> (S)-3-Methyl-2-oxopentanoic acid. (R)-2,3-Dihydroxy-3-methylpentanoate <=> (S)-3-Methyl-2-oxopentanoic acid + H2O (R05070, EC 4.2.1.9). Catalysed by dihydroxy-acid dehydratase: ilvD.
10) (S)-3-Methyl-2-oxopentanoic acid <=> L-Isoleucine. Reaction R02199.

Lysine biosynthesis, succinyl-DAP pathway, aspartate => lysine (module M00016, complete in this genome):
1) L-Aspartate <=> 4-Phospho-L-aspartate. Reaction R00480.
2) 4-Phospho-L-aspartate <=> L-Aspartate 4-semialdehyde. L-Aspartate 4-semialdehyde + Orthophosphate + NADP+ <=> 4-Phospho-L-aspartate + NADPH + H+ (R02291, EC 1.2.1.11). Catalysed by aspartate-semialdehyde dehydrogenase: asd (OSC50_07960).
3) L-Aspartate 4-semialdehyde <=> (2S,4S)-4-Hydroxy-2,3,4,5-tetrahydrodipicolinate. L-Aspartate 4-semialdehyde + Pyruvate <=> (2S,4S)-4-Hydroxy-2,3,4,5-tetrahydrodipicolinate + H2O (R10147, EC 4.3.3.7). Catalysed by 4-hydroxy-tetrahydrodipicolinate synthase: dapA (OSC50_17220).
4) (2S,4S)-4-Hydroxy-2,3,4,5-tetrahydrodipicolinate <=> 2,3,4,5-Tetrahydrodipicolinate. 2,3,4,5-Tetrahydrodipicolinate + NAD+ + H2O <=> (2S,4S)-4-Hydroxy-2,3,4,5-tetrahydrodipicolinate + NADH + H+ (R04198, EC 1.17.1.8). Catalysed by 4-hydroxy-tetrahydrodipicolinate reductase: dapB (OSC50_02880). Alternatively: 2,3,4,5-Tetrahydrodipicolinate + NADP+ + H2O <=> (2S,4S)-4-Hydroxy-2,3,4,5-tetrahydrodipicolinate + NADPH + H+ (R04199, EC 1.17.1.8). Catalysed by 4-hydroxy-tetrahydrodipicolinate reductase: dapB.
5) 2,3,4,5-Tetrahydrodipicolinate <=> N-Succinyl-2-L-amino-6-oxoheptanedioate. Succinyl-CoA + 2,3,4,5-Tetrahydrodipicolinate + H2O <=> CoA + N-Succinyl-2-L-amino-6-oxoheptanedioate (R04365, EC 2.3.1.117). Catalysed by 2,3,4,5-tetrahydropyridine-2,6-dicarboxylate N-succinyltransferase: dapD (OSC50_18095).
6) N-Succinyl-2-L-amino-6-oxoheptanedioate <=> N-Succinyl-LL-2,6-diaminoheptanedioate. N-Succinyl-LL-2,6-diaminoheptanedioate + 2-Oxoglutarate <=> N-Succinyl-2-L-amino-6-oxoheptanedioate + L-Glutamate (R04475, EC 2.6.1.17). Catalysed by acetylornithine/N-succinyldiaminopimelate aminotransferase: OSC50_16545; N-succinyldiaminopimelate aminotransferase: dapC (OSC50_18075).
7) N-Succinyl-LL-2,6-diaminoheptanedioate <=> LL-2,6-Diaminoheptanedioate. N-Succinyl-LL-2,6-diaminoheptanedioate + H2O <=> Succinate + LL-2,6-Diaminoheptanedioate (R02734, EC 3.5.1.18). Catalysed by succinyl-diaminopimelate desuccinylase: dapE (OSC50_18120).
8) LL-2,6-Diaminoheptanedioate <=> meso-2,6-Diaminoheptanedioate (R02735, EC 5.1.1.7). Catalysed by diaminopimelate epimerase: OSC50_15020.
9) meso-2,6-Diaminoheptanedioate <=> L-Lysine. meso-2,6-Diaminoheptanedioate <=> L-Lysine + CO2 (R00451, EC 4.1.1.20). Catalysed by diaminopimelate decarboxylase: lysA (OSC50_25550).

PreQ1 biosynthesis, GTP => 7-Aminomethyl-7-deazaguanine (module M00988, complete in this genome):
1) GTP <=> Formamidopyrimidine nucleoside triphosphate. GTP + H2O <=> Formamidopyrimidine nucleoside triphosphate (R00428, EC 3.5.4.16). Catalysed by GTP cyclohydrolase IA: folE (OSC50_03440), folE (OSC50_07300); GTP cyclohydrolase IB: folE2 (OSC50_24835).
2) Formamidopyrimidine nucleoside triphosphate <=> 2,5-Diaminopyrimidine nucleoside triphosphate. Formamidopyrimidine nucleoside triphosphate + H2O <=> 2,5-Diaminopyrimidine nucleoside triphosphate + Formate (R05046, EC 3.5.4.16). Catalysed by GTP cyclohydrolase IA: folE; GTP cyclohydrolase IB: folE2.
3) 2,5-Diaminopyrimidine nucleoside triphosphate <=> 2,5-Diamino-6-(5'-triphosphoryl-3',4'-trihydroxy-2'-oxopentyl)-amino-4-oxopyrimidine (R05048, EC 3.5.4.16). Catalysed by GTP cyclohydrolase IA: folE; GTP cyclohydrolase IB: folE2.
4) 2,5-Diamino-6-(5'-triphosphoryl-3',4'-trihydroxy-2'-oxopentyl)-amino-4-oxopyrimidine <=> 7,8-Dihydroneopterin 3'-triphosphate. 7,8-Dihydroneopterin 3'-triphosphate + H2O <=> 2,5-Diamino-6-(5'-triphosphoryl-3',4'-trihydroxy-2'-oxopentyl)-amino-4-oxopyrimidine (R04639, EC 3.5.4.16). Catalysed by GTP cyclohydrolase IA: folE; GTP cyclohydrolase IB: folE2.
5) 7,8-Dihydroneopterin 3'-triphosphate <=> 6-Carboxy-5,6,7,8-tetrahydropterin. 7,8-Dihydroneopterin 3'-triphosphate + H2O <=> 6-Carboxy-5,6,7,8-tetrahydropterin + Acetaldehyde + Triphosphate (R09959, EC 4.1.2.50). Catalysed by 6-pyruvoyltetrahydropterin/6-carboxytetrahydropterin synthase: queD (OSC50_14985).
6) 6-Carboxy-5,6,7,8-tetrahydropterin <=> 7-Carboxy-7-carbaguanine. 6-Carboxy-5,6,7,8-tetrahydropterin <=> 7-Carboxy-7-carbaguanine + Ammonia (R10002, EC 4.3.99.3). Catalysed by 7-carboxy-7-deazaguanine synthase: queE (OSC50_04500).
7) 7-Carboxy-7-carbaguanine <=> 7-Cyano-7-carbaguanine. 2 ATP + Ammonia + 7-Carboxy-7-carbaguanine <=> 2 AMP + 2 Diphosphate + 7-Cyano-7-carbaguanine (R09978, EC 6.3.4.20). Catalysed by 7-cyano-7-deazaguanine synthase: queC (OSC50_03560).
8) 7-Cyano-7-carbaguanine <=> 7-Aminomethyl-7-carbaguanine. 7-Aminomethyl-7-carbaguanine + 2 NADP+ <=> 7-Cyano-7-carbaguanine + 2 NADPH + 2 H+ (R07605, EC 1.7.1.13). Catalysed by 7-cyano-7-deazaguanine reductase: queF (OSC50_16690).

Methylcitrate cycle (module M00982, complete in this genome):
1) Oxaloacetate + Propanoyl-CoA <=> 2-Methylcitrate. 2-Methylcitrate + CoA <=> Propanoyl-CoA + Oxaloacetate + H2O (R00931, EC 2.3.3.5). Catalysed by 2-methylcitrate synthase: prpC (OSC50_05910).
2) 2-Methylcitrate <=> 2-Methyl-trans-aconitate. 2-Methylcitrate <=> 2-Methyl-trans-aconitate + H2O (R11263, EC 4.2.1.117). Catalysed by 2-methylcitrate dehydratase (2-methyl-trans-aconitate forming): acnD (OSC50_05915).
3) 2-Methyl-trans-aconitate <=> (Z)-But-2-ene-1,2,3-tricarboxylate (R11264, EC 5.3.3.-). Catalysed by 2-methylaconitate isomerase: prpF (OSC50_05920).
- Alternative to steps 2-3: 2-Methylcitrate <=> (Z)-But-2-ene-1,2,3-tricarboxylate. 2-Methylcitrate <=> (Z)-But-2-ene-1,2,3-tricarboxylate + H2O (R04424, EC 4.2.1.79). Catalysed by 2-methylcitrate dehydratase: prpD (OSC50_05925).
4) (Z)-But-2-ene-1,2,3-tricarboxylate <=> (2S,3R)-3-Hydroxybutane-1,2,3-tricarboxylate. (2S,3R)-3-Hydroxybutane-1,2,3-tricarboxylate <=> (Z)-But-2-ene-1,2,3-tricarboxylate + H2O (R04425, EC 4.2.1.99). Catalysed by aconitate hydratase 2 / 2-methylisocitrate dehydratase: acnB (OSC50_10630); aconitate hydratase A / 2-methylisocitrate dehydratase: acnA (OSC50_16865).
